A KEGG organism pathway
Organism: Adlercreutzia hattorii (Prokaryotes > Bacteria > Actinomycetota > Adlercreutzia) (part 1 of 4)
Derived from the reference map by orthology, which does not show that the pathway is active here.

[Reaction sequence 1]
1. Acetyl-[acyl-carrier protein] + Malonyl-[acyl-carrier protein] <=> Acetoacetyl-[acp]. Acetyl-[acyl-carrier protein] + Malonyl-[acyl-carrier protein] <=> Acetoacetyl-[acp] + CO2 + Acyl-carrier protein (R04355, EC 2.3.1.179). Catalysed by 3-oxoacyl-[acyl-carrier-protein] synthase II: fabF (ADCFC_19540).
2. Acetoacetyl-[acp] <=> (3R)-3-Hydroxybutanoyl-[acyl-carrier protein]. (3R)-3-Hydroxybutanoyl-[acyl-carrier protein] + NADP+ <=> Acetoacetyl-[acp] + NADPH + H+ (R04533, EC 1.1.1.100). Catalysed by 3-oxoacyl-[acyl-carrier protein] reductase: fabG_2 (ADCFC_19550).
3. (3R)-3-Hydroxybutanoyl-[acyl-carrier protein] <=> But-2-enoyl-[acyl-carrier protein]. (3R)-3-Hydroxybutanoyl-[acyl-carrier protein] <=> But-2-enoyl-[acyl-carrier protein] + H2O (R04428, EC 4.2.1.59). Catalysed by 3-hydroxyacyl-[acyl-carrier-protein] dehydratase: ADCFC_19530.
4. But-2-enoyl-[acyl-carrier protein] <=> Butyryl-[acp]. Butyryl-[acp] + NAD+ <=> But-2-enoyl-[acyl-carrier protein] + NADH + H+ (R04429, EC 1.3.1.9). Catalysed by enoyl-[acyl-carrier protein] reductase II: thrC (ADCFC_19570).
5. Butyryl-[acp] + Malonyl-[acyl-carrier protein] <=> 3-Oxohexanoyl-[acp]. Butyryl-[acp] + Malonyl-[acyl-carrier protein] <=> 3-Oxohexanoyl-[acp] + CO2 + Acyl-carrier protein (R04952, EC 2.3.1.179). Catalysed by 3-oxoacyl-[acyl-carrier-protein] synthase II: fabF.
6. 3-Oxohexanoyl-[acp] <=> (3R)-3-Hydroxyhexanoyl-[acyl-carrier protein]. (3R)-3-Hydroxyhexanoyl-[acyl-carrier protein] + NADP+ <=> 3-Oxohexanoyl-[acp] + NADPH + H+ (R04953, EC 1.1.1.100). Catalysed by 3-oxoacyl-[acyl-carrier protein] reductase: fabG_2.
7. (3R)-3-Hydroxyhexanoyl-[acyl-carrier protein] <=> trans-Hex-2-enoyl-[acp]. (3R)-3-Hydroxyhexanoyl-[acyl-carrier protein] <=> trans-Hex-2-enoyl-[acp] + H2O (R04954, EC 4.2.1.59). Catalysed by 3-hydroxyacyl-[acyl-carrier-protein] dehydratase: ADCFC_19530.
8. trans-Hex-2-enoyl-[acp] <=> Hexanoyl-[acp]. Hexanoyl-[acp] + NAD+ <=> trans-Hex-2-enoyl-[acp] + NADH + H+ (R04955, EC 1.3.1.9). Catalysed by enoyl-[acyl-carrier protein] reductase II: thrC.
9. Hexanoyl-[acp] + Malonyl-[acyl-carrier protein] <=> 3-Oxooctanoyl-[acp]. Hexanoyl-[acp] + Malonyl-[acyl-carrier protein] <=> 3-Oxooctanoyl-[acp] + CO2 + Acyl-carrier protein (R04957, EC 2.3.1.179). Catalysed by 3-oxoacyl-[acyl-carrier-protein] synthase II: fabF.
10. 3-Oxooctanoyl-[acp] <=> (3R)-3-Hydroxyoctanoyl-[acyl-carrier protein]. (3R)-3-Hydroxyoctanoyl-[acyl-carrier protein] + NADP+ <=> 3-Oxooctanoyl-[acp] + NADPH + H+ (R04536, EC 1.1.1.100). Catalysed by 3-oxoacyl-[acyl-carrier protein] reductase: fabG_2.
11. (3R)-3-Hydroxyoctanoyl-[acyl-carrier protein] <=> trans-Oct-2-enoyl-[acp]. (3R)-3-Hydroxyoctanoyl-[acyl-carrier protein] <=> trans-Oct-2-enoyl-[acp] + H2O (R04537, EC 4.2.1.59). Catalysed by 3-hydroxyacyl-[acyl-carrier-protein] dehydratase: ADCFC_19530.
12. trans-Oct-2-enoyl-[acp] <=> Octanoyl-[acp]. Octanoyl-[acp] + NAD+ <=> trans-Oct-2-enoyl-[acp] + NADH + H+ (R04958, EC 1.3.1.9). Catalysed by enoyl-[acyl-carrier protein] reductase II: thrC.
13. Octanoyl-[acp] + Malonyl-[acyl-carrier protein] <=> 3-Oxodecanoyl-[acp]. Octanoyl-[acp] + Malonyl-[acyl-carrier protein] <=> 3-Oxodecanoyl-[acp] + CO2 + Acyl-carrier protein (R04960, EC 2.3.1.179). Catalysed by 3-oxoacyl-[acyl-carrier-protein] synthase II: fabF.
14. 3-Oxodecanoyl-[acp] <=> (3R)-3-Hydroxydecanoyl-[acyl-carrier protein]. (3R)-3-Hydroxydecanoyl-[acyl-carrier protein] + NADP+ <=> 3-Oxodecanoyl-[acp] + NADPH (R04534, EC 1.1.1.100). Catalysed by 3-oxoacyl-[acyl-carrier protein] reductase: fabG_2.
15. (3R)-3-Hydroxydecanoyl-[acyl-carrier protein] <=> trans-Dec-2-enoyl-[acp]. (3R)-3-Hydroxydecanoyl-[acyl-carrier protein] <=> trans-Dec-2-enoyl-[acp] + H2O (R04535, EC 4.2.1.59). Catalysed by 3-hydroxyacyl-[acyl-carrier-protein] dehydratase: ADCFC_19530.
16. trans-Dec-2-enoyl-[acp] <=> Decanoyl-[acp]. Decanoyl-[acp] + NAD+ <=> trans-Dec-2-enoyl-[acp] + NADH + H+ (R04961, EC 1.3.1.9). Catalysed by enoyl-[acyl-carrier protein] reductase II: thrC.
17. Decanoyl-[acp] + Malonyl-[acyl-carrier protein] <=> 3-Oxododecanoyl-[acp]. Decanoyl-[acp] + Malonyl-[acyl-carrier protein] <=> 3-Oxododecanoyl-[acp] + CO2 + Acyl-carrier protein (R04963, EC 2.3.1.179). Catalysed by 3-oxoacyl-[acyl-carrier-protein] synthase II: fabF.
18. 3-Oxododecanoyl-[acp] <=> (3R)-3-Hydroxydodecanoyl-[acyl-carrier protein]. (3R)-3-Hydroxydodecanoyl-[acyl-carrier protein] + NADP+ <=> 3-Oxododecanoyl-[acp] + NADPH + H+ (R04964, EC 1.1.1.100). Catalysed by 3-oxoacyl-[acyl-carrier protein] reductase: fabG_2.
19. (3R)-3-Hydroxydodecanoyl-[acyl-carrier protein] <=> trans-Dodec-2-enoyl-[acp]. (3R)-3-Hydroxydodecanoyl-[acyl-carrier protein] <=> trans-Dodec-2-enoyl-[acp] + H2O (R04965, EC 4.2.1.59). Catalysed by 3-hydroxyacyl-[acyl-carrier-protein] dehydratase: ADCFC_19530.
20. trans-Dodec-2-enoyl-[acp] <=> Dodecanoyl-[acyl-carrier protein]. Dodecanoyl-[acyl-carrier protein] + NAD+ <=> trans-Dodec-2-enoyl-[acp] + NADH + H+ (R04724, EC 1.3.1.9). Catalysed by enoyl-[acyl-carrier protein] reductase II: thrC.
21. Dodecanoyl-[acyl-carrier protein] + Malonyl-[acyl-carrier protein] <=> 3-Oxotetradecanoyl-[acp]. Dodecanoyl-[acyl-carrier protein] + Malonyl-[acyl-carrier protein] <=> 3-Oxotetradecanoyl-[acp] + CO2 + Acyl-carrier protein (R04726, EC 2.3.1.179). Catalysed by 3-oxoacyl-[acyl-carrier-protein] synthase II: fabF.
22. 3-Oxotetradecanoyl-[acp] <=> (3R)-3-Hydroxytetradecanoyl-[acyl-carrier protein]. (3R)-3-Hydroxytetradecanoyl-[acyl-carrier protein] + NADP+ <=> 3-Oxotetradecanoyl-[acp] + NADPH + H+ (R04566, EC 1.1.1.100). Catalysed by 3-oxoacyl-[acyl-carrier protein] reductase: fabG_2.
23. (3R)-3-Hydroxytetradecanoyl-[acyl-carrier protein] <=> trans-Tetradec-2-enoyl-[acp]. (3R)-3-Hydroxytetradecanoyl-[acyl-carrier protein] <=> trans-Tetradec-2-enoyl-[acp] + H2O (R04568, EC 4.2.1.59). Catalysed by 3-hydroxyacyl-[acyl-carrier-protein] dehydratase: ADCFC_19530.
24. trans-Tetradec-2-enoyl-[acp] <=> Tetradecanoyl-[acp]. Tetradecanoyl-[acp] + NAD+ <=> trans-Tetradec-2-enoyl-[acp] + NADH + H+ (R04966, EC 1.3.1.9). Catalysed by enoyl-[acyl-carrier protein] reductase II: thrC.
25. Tetradecanoyl-[acp] + Malonyl-[acyl-carrier protein] <=> 3-Oxohexadecanoyl-[acp]. Tetradecanoyl-[acp] + Malonyl-[acyl-carrier protein] <=> 3-Oxohexadecanoyl-[acp] + CO2 + Acyl-carrier protein (R04968, EC 2.3.1.179). Catalysed by 3-oxoacyl-[acyl-carrier-protein] synthase II: fabF.
26. 3-Oxohexadecanoyl-[acp] <=> (3R)-3-Hydroxypalmitoyl-[acyl-carrier protein]. (3R)-3-Hydroxypalmitoyl-[acyl-carrier protein] + NADP+ <=> 3-Oxohexadecanoyl-[acp] + NADPH + H+ (R04543, EC 1.1.1.100). Catalysed by 3-oxoacyl-[acyl-carrier protein] reductase: fabG_2.
27. (3R)-3-Hydroxypalmitoyl-[acyl-carrier protein] <=> trans-Hexadec-2-enoyl-[acp]. (3R)-3-Hydroxypalmitoyl-[acyl-carrier protein] <=> trans-Hexadec-2-enoyl-[acp] + H2O (R04544, EC 4.2.1.59). Catalysed by 3-hydroxyacyl-[acyl-carrier-protein] dehydratase: ADCFC_19530.
28. trans-Hexadec-2-enoyl-[acp] <=> Hexadecanoyl-[acp]. Hexadecanoyl-[acp] + NAD+ <=> trans-Hexadec-2-enoyl-[acp] + NADH + H+ (R04969, EC 1.3.1.9). Catalysed by enoyl-[acyl-carrier protein] reductase II: thrC.

[Reaction sequence 2]
1. Pyruvate <=> (S)-2-Acetolactate. (S)-2-Acetolactate + CO2 <=> 2 Pyruvate (R00226, EC 2.2.1.6). Catalysed by acetolactate synthase I/II/III large subunit: ilvB (ADCFC_12010); acetolactate synthase I/III small subunit: ADCFC_12020.
2. (S)-2-Acetolactate <=> 3-Hydroxy-3-methyl-2-oxobutanoic acid (R05071, EC 1.1.1.86). Catalysed by ketol-acid reductoisomerase: ilvC (ADCFC_12030).
3. 3-Hydroxy-3-methyl-2-oxobutanoic acid => (R)-2,3-Dihydroxy-3-methylbutanoate. (R)-2,3-Dihydroxy-3-methylbutanoate + NADP+ <=> 3-Hydroxy-3-methyl-2-oxobutanoic acid + NADPH + H+ (R04440, EC 1.1.1.86). Catalysed by ketol-acid reductoisomerase: ilvC.
  Alternative to steps 2-3: (S)-2-Acetolactate => (R)-2,3-Dihydroxy-3-methylbutanoate. (R)-2,3-Dihydroxy-3-methylbutanoate + NADP+ <=> (S)-2-Acetolactate + NADPH + H+ (R04439, EC 1.1.1.86). Catalysed by ketol-acid reductoisomerase: ilvC.
4. (R)-2,3-Dihydroxy-3-methylbutanoate <=> 3-Methyl-2-oxobutanoic acid. (R)-2,3-Dihydroxy-3-methylbutanoate <=> 3-Methyl-2-oxobutanoic acid + H2O (R04441, EC 4.2.1.9). Catalysed by dihydroxy-acid dehydratase: ilvD (ADCFC_12000).
5. 3-Methyl-2-oxobutanoic acid <=> L-Valine. L-Valine + 2-Oxoglutarate <=> 3-Methyl-2-oxobutanoic acid + L-Glutamate (R01214, EC 2.6.1.42). Catalysed by branched-chain amino acid aminotransferase: ADCFC_21570.
6. New starting compound: 2-Oxobutanoate <=> (S)-2-Aceto-2-hydroxybutanoate. Pyruvate + 2-Oxobutanoate <=> (S)-2-Aceto-2-hydroxybutanoate + CO2 (R08648, EC 2.2.1.6). Catalysed by acetolactate synthase I/II/III large subunit: ilvB; acetolactate synthase I/III small subunit: ADCFC_12020.
7. (S)-2-Aceto-2-hydroxybutanoate <=> (R)-3-Hydroxy-3-methyl-2-oxopentanoate (R05069, EC 1.1.1.86). Catalysed by ketol-acid reductoisomerase: ilvC.
8. (R)-3-Hydroxy-3-methyl-2-oxopentanoate => (R)-2,3-Dihydroxy-3-methylpentanoate. (R)-2,3-Dihydroxy-3-methylpentanoate + NADP+ <=> (R)-3-Hydroxy-3-methyl-2-oxopentanoate + NADPH + H+ (R05068, EC 1.1.1.86). Catalysed by ketol-acid reductoisomerase: ilvC.
9. (R)-2,3-Dihydroxy-3-methylpentanoate <=> (S)-3-Methyl-2-oxopentanoic acid. (R)-2,3-Dihydroxy-3-methylpentanoate <=> (S)-3-Methyl-2-oxopentanoic acid + H2O (R05070, EC 4.2.1.9). Catalysed by dihydroxy-acid dehydratase: ilvD.
10. (S)-3-Methyl-2-oxopentanoic acid <=> L-Isoleucine. L-Isoleucine + 2-Oxoglutarate <=> (S)-3-Methyl-2-oxopentanoic acid + L-Glutamate (R02199, EC 2.6.1.42). Catalysed by branched-chain amino acid aminotransferase: ADCFC_21570.

[Reaction sequence 3]
1. 5-Phospho-alpha-D-ribose 1-diphosphate <=> 1-(5-Phospho-D-ribosyl)-ATP. 1-(5-Phospho-D-ribosyl)-ATP + Diphosphate <=> ATP + 5-Phospho-alpha-D-ribose 1-diphosphate (R01071, EC 2.4.2.17). Catalysed by ATP phosphoribosyltransferase: ADCFC_10380.
2. 1-(5-Phospho-D-ribosyl)-ATP <=> Phosphoribosyl-AMP. 1-(5-Phospho-D-ribosyl)-ATP + H2O <=> Phosphoribosyl-AMP + Diphosphate (R04035, EC 3.6.1.31). Catalysed by phosphoribosyl-ATP pyrophosphohydrolase: ADCFC_04130.
3. Phosphoribosyl-AMP <=> 5-(5-Phospho-D-ribosylaminoformimino)-1-(5-phosphoribosyl)-imidazole-4-carboxamide. Phosphoribosyl-AMP + H2O <=> 5-(5-Phospho-D-ribosylaminoformimino)-1-(5-phosphoribosyl)-imidazole-4-carboxamide (R04037, EC 3.5.4.19). Catalysed by phosphoribosyl-AMP cyclohydrolase: hisI (ADCFC_10490).
4. 5-(5-Phospho-D-ribosylaminoformimino)-1-(5-phosphoribosyl)-imidazole-4-carboxamide <=> N-(5'-Phospho-D-1'-ribulosylformimino)-5-amino-1-(5''-phospho-D-ribosyl)-4-imidazolecarboxamide (R04640, EC 5.3.1.16). Catalysed by phosphoribosylformimino-5-aminoimidazole carboxamide ribotide isomerase: hisA (ADCFC_10430).
5. N-(5'-Phospho-D-1'-ribulosylformimino)-5-amino-1-(5''-phospho-D-ribosyl)-4-imidazolecarboxamide <=> D-erythro-1-(Imidazol-4-yl)glycerol 3-phosphate. N-(5'-Phospho-D-1'-ribulosylformimino)-5-amino-1-(5''-phospho-D-ribosyl)-4-imidazolecarboxamide + L-Glutamine <=> D-erythro-1-(Imidazol-4-yl)glycerol 3-phosphate + 1-(5'-Phosphoribosyl)-5-amino-4-imidazolecarboxamide + L-Glutamate (R04558, EC 4.3.2.10). Catalysed by imidazole glycerol-phosphate synthase subunit HisF: hisF (ADCFC_10440); imidazole glycerol-phosphate synthase subunit HisH: hisH (ADCFC_10420).
6. D-erythro-1-(Imidazol-4-yl)glycerol 3-phosphate <=> 3-(Imidazol-4-yl)-2-oxopropyl phosphate. D-erythro-1-(Imidazol-4-yl)glycerol 3-phosphate <=> 3-(Imidazol-4-yl)-2-oxopropyl phosphate + H2O (R03457, EC 4.2.1.19). Catalysed by imidazoleglycerol-phosphate dehydratase: hisB (ADCFC_10410).
7. 3-(Imidazol-4-yl)-2-oxopropyl phosphate <=> L-Histidinol phosphate. L-Histidinol phosphate + 2-Oxoglutarate <=> 3-(Imidazol-4-yl)-2-oxopropyl phosphate + L-Glutamate (R03243, EC 2.6.1.9). Catalysed by histidinol-phosphate aminotransferase: ADCFC_10400, ADCFC_16830.
8. L-Histidinol phosphate <=> L-Histidinol. L-Histidinol phosphate + H2O <=> L-Histidinol + Orthophosphate (R03013, EC 3.1.3.15). Catalysed by histidinol-phosphatase (PHP family): ADCFC_15040.
9. L-Histidinol <=> L-Histidinal. L-Histidinol + NAD+ <=> L-Histidinal + NADH + H+ (R03012, EC 1.1.1.23). Catalysed by histidinol dehydrogenase: ADCFC_10390.
10. L-Histidinal <=> L-Histidine. L-Histidinal + H2O + NAD+ <=> L-Histidine + NADH + H+ (R01163, EC 1.1.1.23). Catalysed by histidinol dehydrogenase: ADCFC_10390.

[Reaction sequence 4]
1. L-Aspartate <=> 4-Phospho-L-aspartate. ATP + L-Aspartate <=> ADP + 4-Phospho-L-aspartate (R00480, EC 2.7.2.4). Catalysed by aspartate kinase: murC (ADCFC_08270).
2. 4-Phospho-L-aspartate <=> L-Aspartate 4-semialdehyde. L-Aspartate 4-semialdehyde + Orthophosphate + NADP+ <=> 4-Phospho-L-aspartate + NADPH + H+ (R02291, EC 1.2.1.11). Catalysed by aspartate-semialdehyde dehydrogenase: ADCFC_08280.
3. L-Aspartate 4-semialdehyde <=> (2S,4S)-4-Hydroxy-2,3,4,5-tetrahydrodipicolinate. L-Aspartate 4-semialdehyde + Pyruvate <=> (2S,4S)-4-Hydroxy-2,3,4,5-tetrahydrodipicolinate + H2O (R10147, EC 4.3.3.7). Catalysed by 4-hydroxy-tetrahydrodipicolinate synthase: dapA (ADCFC_12710).
4. (2S,4S)-4-Hydroxy-2,3,4,5-tetrahydrodipicolinate <=> 2,3,4,5-Tetrahydrodipicolinate. 2,3,4,5-Tetrahydrodipicolinate + NAD+ + H2O <=> (2S,4S)-4-Hydroxy-2,3,4,5-tetrahydrodipicolinate + NADH + H+ (R04198, EC 1.17.1.8). Catalysed by 4-hydroxy-tetrahydrodipicolinate reductase: dapB (ADCFC_11490), ydiD_2 (ADCFC_12700). Alternatively: 2,3,4,5-Tetrahydrodipicolinate + NADP+ + H2O <=> (2S,4S)-4-Hydroxy-2,3,4,5-tetrahydrodipicolinate + NADPH + H+ (R04199, EC 1.17.1.8). Catalysed by 4-hydroxy-tetrahydrodipicolinate reductase: dapB, ydiD_2.
5. 2,3,4,5-Tetrahydrodipicolinate <=> LL-2,6-Diaminoheptanedioate. LL-2,6-Diaminoheptanedioate + 2-Oxoglutarate <=> 2,3,4,5-Tetrahydrodipicolinate + L-Glutamate + H2O (R07613, EC 2.6.1.83). Catalysed by LL-diaminopimelate aminotransferase: dapL (ADCFC_19760).
6. LL-2,6-Diaminoheptanedioate <=> meso-2,6-Diaminoheptanedioate (R02735, EC 5.1.1.7). Catalysed by diaminopimelate epimerase: leuA (ADCFC_12850).
7. meso-2,6-Diaminoheptanedioate <=> L-Lysine. meso-2,6-Diaminoheptanedioate <=> L-Lysine + CO2 (R00451, EC 4.1.1.20). Catalysed by diaminopimelate decarboxylase: aroB (ADCFC_16690), lysA (ADCFC_22510).

[Reaction sequence 5]
1. GTP <=> Formamidopyrimidine nucleoside triphosphate. GTP + H2O <=> Formamidopyrimidine nucleoside triphosphate (R00428, EC 3.5.4.16). Catalysed by GTP cyclohydrolase IA: ADCFC_23130.
2. Formamidopyrimidine nucleoside triphosphate <=> 2,5-Diaminopyrimidine nucleoside triphosphate. Formamidopyrimidine nucleoside triphosphate + H2O <=> 2,5-Diaminopyrimidine nucleoside triphosphate + Formate (R05046, EC 3.5.4.16). Catalysed by GTP cyclohydrolase IA: ADCFC_23130.
3. 2,5-Diaminopyrimidine nucleoside triphosphate <=> 2,5-Diamino-6-(5'-triphosphoryl-3',4'-trihydroxy-2'-oxopentyl)-amino-4-oxopyrimidine (R05048, EC 3.5.4.16). Catalysed by GTP cyclohydrolase IA: ADCFC_23130.
4. 2,5-Diamino-6-(5'-triphosphoryl-3',4'-trihydroxy-2'-oxopentyl)-amino-4-oxopyrimidine <=> 7,8-Dihydroneopterin 3'-triphosphate. 7,8-Dihydroneopterin 3'-triphosphate + H2O <=> 2,5-Diamino-6-(5'-triphosphoryl-3',4'-trihydroxy-2'-oxopentyl)-amino-4-oxopyrimidine (R04639, EC 3.5.4.16). Catalysed by GTP cyclohydrolase IA: ADCFC_23130.
5. 7,8-Dihydroneopterin 3'-triphosphate <=> 6-Carboxy-5,6,7,8-tetrahydropterin. 7,8-Dihydroneopterin 3'-triphosphate + H2O <=> 6-Carboxy-5,6,7,8-tetrahydropterin + Acetaldehyde + Triphosphate (R09959, EC 4.1.2.50). Catalysed by 6-pyruvoyltetrahydropterin/6-carboxytetrahydropterin synthase: ADCFC_08150.
6. 6-Carboxy-5,6,7,8-tetrahydropterin <=> 7-Carboxy-7-carbaguanine. 6-Carboxy-5,6,7,8-tetrahydropterin <=> 7-Carboxy-7-carbaguanine + Ammonia (R10002, EC 4.3.99.3). Catalysed by 7-carboxy-7-deazaguanine synthase: xerC_1 (ADCFC_08160).
7. 7-Carboxy-7-carbaguanine <=> 7-Cyano-7-carbaguanine. 2 ATP + Ammonia + 7-Carboxy-7-carbaguanine <=> 2 AMP + 2 Diphosphate + 7-Cyano-7-carbaguanine (R09978, EC 6.3.4.20). Catalysed by 7-cyano-7-deazaguanine synthase: mraZ (ADCFC_08170).
8. 7-Cyano-7-carbaguanine <=> 7-Aminomethyl-7-carbaguanine. 7-Aminomethyl-7-carbaguanine + 2 NADP+ <=> 7-Cyano-7-carbaguanine + 2 NADPH + 2 H+ (R07605, EC 1.7.1.13). Catalysed by 7-cyano-7-deazaguanine reductase: ADCFC_08190.

[Reaction sequence 6]
1. Oxaloacetate + Acetyl-CoA <=> Citrate. Citrate + CoA <=> Acetyl-CoA + H2O + Oxaloacetate (R00351, EC 2.3.3.5). Catalysed by 2-methylcitrate synthase: ADCFC_22940.
2. Citrate <=> Isocitrate. Citrate <=> cis-Aconitate + H2O (R01325, EC 4.2.1.3). Catalysed by aconitate hydratase A / 2-methylisocitrate dehydratase: ADCFC_04780. Then: Isocitrate <=> cis-Aconitate + H2O (R01900, EC 4.2.1.3). Catalysed by aconitate hydratase A / 2-methylisocitrate dehydratase: ADCFC_04780. Alternatively: Citrate <=> Isocitrate (R01324, EC 4.2.1.3). Catalysed by aconitate hydratase A / 2-methylisocitrate dehydratase: ADCFC_04780.
3. Isocitrate <=> 2-Oxoglutarate. Isocitrate + NADP+ <=> Oxalosuccinate + NADPH + H+ (R01899, EC 1.1.1.42). Catalysed by isocitrate dehydrogenase: ADCFC_18450. Then: Oxalosuccinate <=> 2-Oxoglutarate + CO2 (R00268, EC 1.1.1.42). Catalysed by isocitrate dehydrogenase: ADCFC_18450. Alternatively: Isocitrate + NADP+ <=> 2-Oxoglutarate + CO2 + NADPH + H+ (R00267, EC 1.1.1.42). Catalysed by isocitrate dehydrogenase: ADCFC_18450.

[Reaction sequence 7]
1. D-Fructose 6-phosphate <=> D-Glucosamine 6-phosphate. L-Glutamine + D-Fructose 6-phosphate <=> L-Glutamate + D-Glucosamine 6-phosphate (R00768, EC 2.6.1.16). Catalysed by glutamine---fructose-6-phosphate transaminase (isomerizing): glmS (ADCFC_17380).
2. D-Glucosamine 6-phosphate <=> alpha-D-Glucosamine 1-phosphate. alpha-D-Glucosamine 1-phosphate <=> D-Glucosamine 6-phosphate (R02060, EC 5.4.2.10). Catalysed by phosphoglucosamine mutase: glmM (ADCFC_04140).
3. alpha-D-Glucosamine 1-phosphate <=> N-Acetyl-alpha-D-glucosamine 1-phosphate. Acetyl-CoA + alpha-D-Glucosamine 1-phosphate <=> CoA + N-Acetyl-alpha-D-glucosamine 1-phosphate (R05332, EC 2.3.1.157). Catalysed by bifunctional UDP-N-acetylglucosamine pyrophosphorylase / glucosamine-1-phosphate N-acetyltransferase: ADCFC_08090.
4. N-Acetyl-alpha-D-glucosamine 1-phosphate <=> UDP-N-acetyl-alpha-D-glucosamine. UTP + N-Acetyl-alpha-D-glucosamine 1-phosphate <=> Diphosphate + UDP-N-acetyl-alpha-D-glucosamine (R00416, EC 2.7.7.23). Catalysed by bifunctional UDP-N-acetylglucosamine pyrophosphorylase / glucosamine-1-phosphate N-acetyltransferase: ADCFC_08090.
5. UDP-N-acetyl-alpha-D-glucosamine <=> UDP-N-acetyl-3-(1-carboxyvinyl)-D-glucosamine. Phosphoenolpyruvate + UDP-N-acetyl-alpha-D-glucosamine <=> UDP-N-acetyl-3-(1-carboxyvinyl)-D-glucosamine + Orthophosphate (R00660, EC 2.5.1.7). Catalysed by UDP-N-acetylglucosamine 1-carboxyvinyltransferase: ADCFC_10580.
6. UDP-N-acetyl-3-(1-carboxyvinyl)-D-glucosamine <=> UDP-N-acetylmuramate. UDP-N-acetylmuramate + NAD+ <=> UDP-N-acetyl-3-(1-carboxyvinyl)-D-glucosamine + NADH + H+ (R03191, EC 1.3.1.98). Catalysed by UDP-N-acetylmuramate dehydrogenase: arcA_1 (ADCFC_09490), ADCFC_22770. Alternatively: UDP-N-acetylmuramate + NADP+ <=> UDP-N-acetyl-3-(1-carboxyvinyl)-D-glucosamine + NADPH + H+ (R03192, EC 1.3.1.98). Catalysed by UDP-N-acetylmuramate dehydrogenase: arcA_1, ADCFC_22770.

[Reaction sequence 8]
1. L-Aspartate <=> 4-Phospho-L-aspartate. Reaction R00480 (murC), as in step 1 of reaction sequence 4.
2. 4-Phospho-L-aspartate <=> L-Aspartate 4-semialdehyde. Reaction R02291 (ADCFC_08280), as in step 2 of reaction sequence 4.
3. L-Aspartate 4-semialdehyde <=> L-Homoserine. L-Homoserine + NAD+ <=> L-Aspartate 4-semialdehyde + NADH + H+ (R01773, EC 1.1.1.3). Catalysed by homoserine dehydrogenase: ADCFC_22490. Alternatively: L-Homoserine + NADP+ <=> L-Aspartate 4-semialdehyde + NADPH + H+ (R01775, EC 1.1.1.3). Catalysed by homoserine dehydrogenase: ADCFC_22490.
4. L-Homoserine <=> O-Phospho-L-homoserine. ATP + L-Homoserine <=> ADP + O-Phospho-L-homoserine (R01771, EC 2.7.1.39). Catalysed by phosphoserine / homoserine phosphotransferase: thrH (ADCFC_19640).
5. O-Phospho-L-homoserine <=> L-Threonine. O-Phospho-L-homoserine + H2O <=> L-Threonine + Orthophosphate (R01466, EC 4.2.3.1). Catalysed by threonine synthase: thrC (ADCFC_20790).

[Reaction sequence 9]
1. L-Glutamate <=> N-Acetyl-L-glutamate. Acetyl-CoA + L-Glutamate <=> CoA + N-Acetyl-L-glutamate (R00259, EC 2.3.1.1). Catalysed by glutamate N-acetyltransferase / amino-acid N-acetyltransferase: argJ (ADCFC_04620).
2. N-Acetyl-L-glutamate <=> N-Acetyl-L-glutamate 5-phosphate. ATP + N-Acetyl-L-glutamate <=> ADP + N-Acetyl-L-glutamate 5-phosphate (R02649, EC 2.7.2.8). Catalysed by acetylglutamate kinase: ADCFC_04630.
3. N-Acetyl-L-glutamate 5-phosphate <=> N-Acetyl-L-glutamate 5-semialdehyde. N-Acetyl-L-glutamate 5-semialdehyde + Orthophosphate + NADP+ <=> N-Acetyl-L-glutamate 5-phosphate + NADPH + H+ (R03443, EC 1.2.1.38). Catalysed by N-acetyl-gamma-glutamyl-phosphate reductase: ADCFC_04610.
4. N-Acetyl-L-glutamate 5-semialdehyde <=> N-Acetylornithine. N-Acetylornithine + 2-Oxoglutarate <=> N-Acetyl-L-glutamate 5-semialdehyde + L-Glutamate (R02283, EC 2.6.1.11). Catalysed by acetylornithine/N-succinyldiaminopimelate aminotransferase: ADCFC_04640.
5. N-Acetylornithine <=> L-Ornithine. N-Acetylornithine + L-Glutamate <=> L-Ornithine + N-Acetyl-L-glutamate (R02282, EC 2.3.1.35). Catalysed by glutamate N-acetyltransferase / amino-acid N-acetyltransferase: argJ.

[Reaction sequence 10]
1. IMP <=> Xanthosine 5'-phosphate. IMP + NAD+ + H2O <=> Xanthosine 5'-phosphate + NADH + H+ (R01130, EC 1.1.1.205). Catalysed by IMP dehydrogenase: ADCFC_21360.
2. Xanthosine 5'-phosphate <=> GMP. ATP + Xanthosine 5'-phosphate + Ammonia <=> AMP + Diphosphate + GMP (R01230, EC 6.3.5.2). Catalysed by GMP synthase (glutamine-hydrolysing): ADCFC_20370, ADCFC_23490. Alternatively: ATP + Xanthosine 5'-phosphate + L-Glutamine + H2O <=> AMP + Diphosphate + GMP + L-Glutamate (R01231, EC 6.3.5.2). Catalysed by GMP synthase (glutamine-hydrolysing): ADCFC_20370, ADCFC_23490.
3. GMP <=> GDP. ATP + GMP <=> ADP + GDP (R00332, EC 2.7.4.8). Catalysed by guanylate kinase: gpmI (ADCFC_12450).
4. GDP <=> GTP. ATP + GDP <=> ADP + GTP (R00330, EC 2.7.4.6). Catalysed by nucleoside-diphosphate kinase: ndk (ADCFC_14550).

[Reaction sequence 11]
1. UMP <=> UDP. ATP + UMP <=> ADP + UDP (R00158, EC 2.7.4.22). Catalysed by uridylate kinase: pyrH (ADCFC_03310).
2. UDP <=> UTP. ATP + UDP <=> ADP + UTP (R00156, EC 2.7.4.6). Catalysed by nucleoside-diphosphate kinase: ndk.
3. UTP <=> CTP. ATP + UTP + Ammonia <=> ADP + Orthophosphate + CTP (R00571, EC 6.3.4.2). Catalysed by CTP synthase: hisI (ADCFC_09280). Alternatively: ATP + UTP + L-Glutamine + H2O <=> ADP + Orthophosphate + CTP + L-Glutamate (R00573, EC 6.3.4.2). Catalysed by CTP synthase: hisI.
4. CTP <=> CDP. ATP + CDP <=> ADP + CTP (R00570, EC 2.7.4.6). Catalysed by nucleoside-diphosphate kinase: ndk.

[Reaction sequence 12]
1. D-Fructose 6-phosphate + D-Glyceraldehyde 3-phosphate <=> D-Erythrose 4-phosphate + D-Xylulose 5-phosphate (R01067, EC 2.2.1.1). Catalysed by transketolase: def (ADCFC_10910), fmt (ADCFC_10920).
2. D-Erythrose 4-phosphate + D-Fructose 6-phosphate <=> Sedoheptulose 7-phosphate + D-Glyceraldehyde 3-phosphate. Sedoheptulose 7-phosphate + D-Glyceraldehyde 3-phosphate <=> D-Erythrose 4-phosphate + D-Fructose 6-phosphate (R08575, EC 2.2.1.2). Catalysed by transaldolase: tal (ADCFC_10520).
3. Sedoheptulose 7-phosphate + D-Glyceraldehyde 3-phosphate <=> D-Ribose 5-phosphate + D-Xylulose 5-phosphate (R01641, EC 2.2.1.1). Catalysed by transketolase: def, fmt.
4. D-Xylulose 5-phosphate <=> D-Ribulose 5-phosphate. D-Ribulose 5-phosphate <=> D-Xylulose 5-phosphate (R01529, EC 5.1.3.1). Catalysed by ribulose-phosphate 3-epimerase: rpe (ADCFC_15060).
5. D-Ribulose 5-phosphate <=> D-Ribose 5-phosphate. D-Ribose 5-phosphate <=> D-Ribulose 5-phosphate (R01056, EC 5.3.1.6). Catalysed by ribose 5-phosphate isomerase B: rpiB (ADCFC_16100).

[Reaction sequence 13]
1. Pantothenate <=> D-4'-Phosphopantothenate. ATP + Pantothenate <=> ADP + D-4'-Phosphopantothenate (R03018, EC 2.7.1.33). Catalysed by type III pantothenate kinase: rplC (ADCFC_07300), coaX_2 (ADCFC_13400).
2. D-4'-Phosphopantothenate <=> (R)-4'-Phosphopantothenoyl-L-cysteine. CTP + D-4'-Phosphopantothenate + L-Cysteine <=> CMP + Diphosphate + (R)-4'-Phosphopantothenoyl-L-cysteine (R04231, EC 6.3.2.5). Catalysed by phosphopantothenoylcysteine decarboxylase / phosphopantothenate---cysteine ligase: ADCFC_21240.
3. (R)-4'-Phosphopantothenoyl-L-cysteine <=> Pantetheine 4'-phosphate. (R)-4'-Phosphopantothenoyl-L-cysteine <=> Pantetheine 4'-phosphate + CO2 (R03269, EC 4.1.1.36). Catalysed by phosphopantothenoylcysteine decarboxylase / phosphopantothenate---cysteine ligase: ADCFC_21240.
4. Pantetheine 4'-phosphate <=> Dephospho-CoA. ATP + Pantetheine 4'-phosphate <=> Diphosphate + Dephospho-CoA (R03035, EC 2.7.7.3). Catalysed by pantetheine-phosphate adenylyltransferase: ADCFC_13980.
5. Dephospho-CoA <=> CoA. ATP + Dephospho-CoA <=> ADP + CoA (R00130, EC 2.7.1.24). Catalysed by dephospho-CoA kinase: coaE (ADCFC_17540).

[Reaction sequence 14]
1. IMP <=> N6-(1,2-Dicarboxyethyl)-AMP. GTP + IMP + L-Aspartate <=> GDP + Orthophosphate + N6-(1,2-Dicarboxyethyl)-AMP (R01135, EC 6.3.4.4). Catalysed by adenylosuccinate synthase: dnaJ (ADCFC_01480).
2. N6-(1,2-Dicarboxyethyl)-AMP <=> AMP. N6-(1,2-Dicarboxyethyl)-AMP <=> Fumarate + AMP (R01083, EC 4.3.2.2). Catalysed by adenylosuccinate lyase: purB (ADCFC_22870).
3. AMP <=> ADP. ATP + AMP <=> 2 ADP (R00127, EC 2.7.4.3). Catalysed by adenylate kinase: ADCFC_08960.
4. ADP <=> ATP. ATP + NDP <=> ADP + Nucleoside triphosphate (R00331, EC 2.7.4.6). Catalysed by nucleoside-diphosphate kinase: ndk.

[Reaction sequence 15]
1. Tetrahydrofolate <=> 5,10-Methylenetetrahydrofolate. 5,10-Methylenetetrahydrofolate + Glycine + H2O <=> Tetrahydrofolate + L-Serine (R00945, EC 2.1.2.1). Catalysed by glycine hydroxymethyltransferase: glyA (ADCFC_16090).
2. 5,10-Methylenetetrahydrofolate <=> 5,10-Methenyltetrahydrofolate. 5,10-Methylenetetrahydrofolate + NADP+ <=> 5,10-Methenyltetrahydrofolate + NADPH (R01220, EC 1.5.1.5). Catalysed by methylenetetrahydrofolate dehydrogenase (NADP+) / methenyltetrahydrofolate cyclohydrolase: ADCFC_07330.
3. 5,10-Methenyltetrahydrofolate <=> 10-Formyltetrahydrofolate. 5,10-Methenyltetrahydrofolate + H2O <=> 10-Formyltetrahydrofolate + H+ (R01655, EC 3.5.4.9). Catalysed by methylenetetrahydrofolate dehydrogenase (NADP+) / methenyltetrahydrofolate cyclohydrolase: ADCFC_07330.
4. 10-Formyltetrahydrofolate <=> Tetrahydrofolate. Tetrahydrofolate + Formate + ATP <=> ADP + Orthophosphate + 10-Formyltetrahydrofolate (R00943, EC 6.3.4.3). Catalysed by formate--tetrahydrofolate ligase: rplD (ADCFC_07310).

[Reaction sequence 16 (genes listed for only part of it)]
1. L-Valine <=> 3-Methyl-2-oxobutanoic acid. Reaction R01214 (ADCFC_21570), as in step 5 of reaction sequence 2.
2. 3-Methyl-2-oxobutanoic acid <=> 2-Dehydropantoate. Reaction R01226. No gene is listed for this step.
3. 2-Dehydropantoate <=> (R)-Pantoate. (R)-Pantoate + NADP+ <=> 2-Dehydropantoate + NADPH + H+ (R02472, EC 1.1.1.169). Catalysed by 2-dehydropantoate 2-reductase: b3791 (ADCFC_15370).
4. New starting compound: L-Aspartate <=> beta-Alanine. L-Aspartate <=> beta-Alanine + CO2 (R00489, EC 4.1.1.11). Catalysed by aspartate 1-decarboxylase: ADCFC_15380.
5. (R)-Pantoate + beta-Alanine <=> Pantothenate. ATP + (R)-Pantoate + beta-Alanine <=> AMP + Diphosphate + Pantothenate (R02473, EC 6.3.2.1). Catalysed by pantoate--beta-alanine ligase: ADCFC_15390.

[Reaction sequence 17]
1. 3-Methyl-2-oxobutanoic acid + Acetyl-CoA <=> alpha-Isopropylmalate. alpha-Isopropylmalate + CoA <=> Acetyl-CoA + 3-Methyl-2-oxobutanoic acid + H2O (R01213, EC 2.3.3.13). Catalysed by 2-isopropylmalate synthase: leuA (ADCFC_14060), cimA (ADCFC_15640).
2. alpha-Isopropylmalate => (2R,3S)-3-Isopropylmalate. alpha-Isopropylmalate <=> 2-Isopropylmaleate + H2O (R03968, EC 4.2.1.33). Catalysed by 3-isopropylmalate/(R)-2-methylmalate dehydratase large subunit: leuC (ADCFC_20600); 3-isopropylmalate/(R)-2-methylmalate dehydratase small subunit: ADCFC_20590. Then: (2R,3S)-3-Isopropylmalate <=> 2-Isopropylmaleate + H2O (R04001, EC 4.2.1.33). Catalysed by 3-isopropylmalate/(R)-2-methylmalate dehydratase large subunit: leuC; 3-isopropylmalate/(R)-2-methylmalate dehydratase small subunit: ADCFC_20590.
3. (2R,3S)-3-Isopropylmalate <=> 4-Methyl-2-oxopentanoate. (2R,3S)-3-Isopropylmalate + NAD+ <=> (2S)-2-Isopropyl-3-oxosuccinate + NADH + H+ (R04426, EC 1.1.1.85). Catalysed by 3-isopropylmalate dehydrogenase: torD (ADCFC_20580). Then: 4-Methyl-2-oxopentanoate + CO2 <=> (2S)-2-Isopropyl-3-oxosuccinate (R01652). Non-enzymatic.

[Reaction sequence 18]
1. 5-(2-Hydroxyethyl)-4-methylthiazole <=> 4-Methyl-5-(2-phosphooxyethyl)thiazole. ATP + 5-(2-Hydroxyethyl)-4-methylthiazole <=> ADP + 4-Methyl-5-(2-phosphooxyethyl)thiazole (R04448, EC 2.7.1.50). Catalysed by hydroxyethylthiazole kinase: thiM (ADCFC_19850).
2. New starting compound: 4-Amino-5-hydroxymethyl-2-methylpyrimidine <=> 4-Amino-2-methyl-5-(phosphooxymethyl)pyrimidine. ATP + 4-Amino-5-hydroxymethyl-2-methylpyrimidine <=> ADP + 4-Amino-2-methyl-5-(phosphooxymethyl)pyrimidine (R03471, EC 2.7.1.49). Catalysed by hydroxymethylpyrimidine/phosphomethylpyrimidine kinase: thiD (ADCFC_09660).
3. 4-Amino-2-methyl-5-(phosphooxymethyl)pyrimidine <=> 4-Amino-5-hydroxymethyl-2-methylpyrimidine diphosphate. ATP + 4-Amino-2-methyl-5-(phosphooxymethyl)pyrimidine <=> ADP + 4-Amino-5-hydroxymethyl-2-methylpyrimidine diphosphate (R04509, EC 2.7.4.7). Catalysed by hydroxymethylpyrimidine/phosphomethylpyrimidine kinase: thiD.
4. 4-Amino-5-hydroxymethyl-2-methylpyrimidine diphosphate + 4-Methyl-5-(2-phosphooxyethyl)thiazole <=> Thiamin monophosphate. 4-Amino-5-hydroxymethyl-2-methylpyrimidine diphosphate + 4-Methyl-5-(2-phosphooxyethyl)thiazole <=> Diphosphate + Thiamin monophosphate (R03223, EC 2.5.1.3). Catalysed by thiamine-phosphate pyrophosphorylase: cydA (ADCFC_09640).

[Reaction sequence 19]
1. 3-Phospho-D-glycerate <=> 3-Phosphonooxypyruvate. 3-Phospho-D-glycerate + NAD+ <=> 3-Phosphonooxypyruvate + NADH + H+ (R01513, EC 1.1.1.95). Catalysed by D-3-phosphoglycerate dehydrogenase / 2-oxoglutarate reductase: ADCFC_14070, thrH (ADCFC_18420), ADCFC_21250.
2. 3-Phosphonooxypyruvate <=> O-Phospho-L-serine. O-Phospho-L-serine + 2-Oxoglutarate <=> 3-Phosphonooxypyruvate + L-Glutamate (R04173, EC 2.6.1.52). Catalysed by phosphoserine aminotransferase: ADCFC_14080.
3. O-Phospho-L-serine <=> L-Serine. O-Phospho-L-serine + H2O <=> L-Serine + Orthophosphate (R00582, EC 3.1.3.3). Catalysed by phosphoserine / homoserine phosphotransferase: thrH.

[Reaction sequence 20]
1. L-Glutamate <=> L-Glutamyl 5-phosphate. ATP + L-Glutamate <=> ADP + L-Glutamyl 5-phosphate (R00239, EC 2.7.2.11). Catalysed by glutamate 5-kinase: ilvD (ADCFC_10790).
2. L-Glutamyl 5-phosphate <=> L-Glutamate 5-semialdehyde. L-Glutamate 5-semialdehyde + Orthophosphate + NADP+ <=> L-Glutamyl 5-phosphate + NADPH + H+ (R03313, EC 1.2.1.41). Catalysed by glutamate-5-semialdehyde dehydrogenase: ilvB (ADCFC_10800).
3. L-Glutamate 5-semialdehyde <=> (S)-1-Pyrroline-5-carboxylate. L-Glutamate 5-semialdehyde <=> (S)-1-Pyrroline-5-carboxylate + H2O (R03314). Non-enzymatic.
4. (S)-1-Pyrroline-5-carboxylate <=> L-Proline. L-Proline + NADP+ <=> (S)-1-Pyrroline-5-carboxylate + NADPH + H+ (R01251, EC 1.5.1.2). Catalysed by pyrroline-5-carboxylate reductase: proC (ADCFC_01570).

[Reaction sequence 21]
1. Carbamoyl phosphate + L-Ornithine <=> L-Citrulline. Carbamoyl phosphate + L-Ornithine <=> Orthophosphate + L-Citrulline (R01398, EC 2.1.3.3). Catalysed by ornithine carbamoyltransferase: ADCFC_07770, ADCFC_15570, ADCFC_18920, ADCFC_20210.
2. L-Citrulline + L-Aspartate <=> N-(L-Arginino)succinate. ATP + L-Citrulline + L-Aspartate <=> AMP + Diphosphate + N-(L-Arginino)succinate (R01954, EC 6.3.4.5). Catalysed by argininosuccinate synthase: argG (ADCFC_04650).

This pathway is Metabolic pathways - Adlercreutzia hattorii.
KEGG pathway ahat01100
Class: Pathway map
